Cardiolipin Biosynthesis CL(i-12:0/i-22:0/i-17:0/18:2(9Z,11Z)) (SMP0054491, PW055399)

Organism: Homo sapiens
Category: Disease

Reactions and transport:
1. NADH + Dihydroxyacetone phosphate + Hydrogen Ion => NAD + Glycerol 3-phosphate; catalyst: Glycerol-3-phosphate dehydrogenase [NAD(+)], cytoplasmic (GPD1)
2. Isododecanoyl-CoA + Glycerol 3-phosphate => Coenzyme A + LPA(i-12:0/0:0); catalyst: Glycerol-3-phosphate acyltransferase 1, mitochondrial (GPAM)
3. LPA(i-12:0/0:0) + Isodocosanoyl-CoA => Coenzyme A + PA(i-12:0/i-22:0); catalyst: 1-acyl-sn-glycerol-3-phosphate acyltransferase epsilon (AGPAT5)
4. PA(i-12:0/i-22:0) + Cytidine triphosphate => CDP-DG(i-12:0/i-22:0) + Pyrophosphate; catalyst: Phosphatidate cytidylyltransferase 2 (CDS2); EC 2.7.7.41
5. CDP-DG(i-12:0/i-22:0) + Glycerol 3-phosphate => Cytidine monophosphate + PGP(i-12:0/i-22:0); catalyst: CDP-diacylglycerol--glycerol-3-phosphate 3-phosphatidyltransferase, mitochondrial (PGS1); EC 2.7.8.5
6. Water + PGP(i-12:0/i-22:0) => PG(i-12:0/i-22:0) + Phosphate; catalyst: Phosphatidylglycerophosphatase and protein-tyrosine phosphatase 1 (PTPMT1)
7. PG(i-12:0/i-22:0) + CDP-DG(i-17:0/18:2(9Z,11Z)) => Cytidine monophosphate + CL(i-12:0/i-22:0/i-17:0/18:2(9Z,11Z)); catalyst: Cardiolipin synthase (CRLS1)

Linked pathways:
Glycolysis via Dihydroxyacetone phosphate

Proteins:
Phosphatidate cytidylyltransferase 2 (CDS2, O95674); Cardiolipin synthase (CRLS1, Q9UJA2); CDP-diacylglycerol--glycerol-3-phosphate 3-phosphatidyltransferase, mitochondrial (PGS1, Q32NB8); Glycerol-3-phosphate acyltransferase 1, mitochondrial (GPAM, Q9HCL2); Glycerol-3-phosphate dehydrogenase [NAD(+)], cytoplasmic (GPD1, P21695); Phosphatidylglycerophosphatase and protein-tyrosine phosphatase 1 (PTPMT1, Q8WUK0); 1-acyl-sn-glycerol-3-phosphate acyltransferase epsilon (AGPAT5, Q9NUQ2)

Metabolites:
CDP-DG(i-12:0/i-22:0); CDP-DG(i-17:0/18:2(9Z,11Z)); CL(i-12:0/i-22:0/i-17:0/18:2(9Z,11Z)); Coenzyme A; Cytidine monophosphate; Cytidine triphosphate; Dihydroxyacetone phosphate; Glycerol 3-phosphate; Hydrogen Ion; Isodocosanoyl-CoA; Isododecanoyl-CoA; LPA(i-12:0/0:0); NAD; NADH; PA(i-12:0/i-22:0); PG(i-12:0/i-22:0); PGP(i-12:0/i-22:0); Phosphate; Pyrophosphate; Water

Description:
Cardiolipin (CL) is an important component of the inner mitochondrial membrane where it constitutes about 20% of the total lipid composition. It is essential for the optimal function of numerous enzymes that are involved in mitochondrial energy metabolism. (Wikipedia) Cardiolipin biosynthesis occurs mainly in the mitochondria, but there also exists an alternative synthesis route for CDP-diacylglycerol that takes place in the endoplasmic reticulum. This second route may supplement this pathway. All membrane-localized enzymes are coloured dark green in the image. First, dihydroxyacetone phosphate (or glycerone phosphate) from glycolysis is used by the cytosolic enzyme glycerol-3-phosphate dehydrogenase [NAD(+)] to synthesize sn-glycerol 3-phosphate. Second, the mitochondrial outer membrane enzyme glycerol-3-phosphate acyltransferase esterifies an acyl-group to the sn-1 position of sn-glycerol 3-phosphate to form 1-acyl-sn-glycerol 3-phosphate (lysophosphatidic acid or LPA). Third, the enzyme 1-acyl-sn-glycerol-3-phosphate acyltransferase converts LPA into phosphatidic acid (PA or 1,2-diacyl-sn-glycerol 3-phosphate) by esterifying an acyl-group to the sn-2 position of the glycerol backbone. PA is then transferred to the inner mitochondrial membrane to continue cardiolipin synthesis. Fourth, magnesium-dependent phosphatidate cytidylyltransferase catalyzes the conversion of PA into CDP-diacylglycerol. Fifth, CDP-diacylglycerol--glycerol-3-phosphate 3-phosphatidyltransferase synthesizes phosphatidylglycerophosphate (PGP). Sixth, phosphatidylglycerophosphatase and protein-tyrosine phosphatase dephosphorylates PGP to form phosphatidylglycerol (PG). Last, cardiolipin synthase catalyzes the synthesis of cardiolipin by transferring a phosphatidyl group from a second CDP-diacylglycerol to PG. It requires a divalent metal cation cofactor. Newly synthesized cardiolipins undergo remodeling, a process carried out by the enzyme tafazzin. A mutated tafazzin gene disrupts this post-synthetic remodeling and causes Barth syndrome (BTHS), an X-linked human disease (PMID: 16973164). BTHS patients seem to lack acyl specificity and consequently, many potential cardiolipin species can exist (PMID: 16226238).

References:
PMID 16678169, PMID 21173190, PMID 22409430, PMID 18238778, PMID 16460752, PMID 24549054, PMID 7772607, PMID 14702039, PMID 17974005